One subsystem of metacyc_16_0_correct_with_REVERSE (sthiele/pyasp), a genome-scale metabolic model of an organism or community that the file does not name: 3 reactions.
The model file names no subsystems; reactions are grouped by the subsystem or pathway that their identifiers have in BiGG, VMH, KEGG or MetaCyc, so a group may be only a fragment of its pathway.

- ethanolamine: C2H8NO + S-adenosyl-L-methionine: C15H23N6O5S => H+: H + N-monomethylethanolamine: C3H10NO + S-adenosyl-L-homocysteine: C14H20N6O5S in the CCO-CYTOSOL. RXN-5761, no gene assigned.
- N-monomethylethanolamine: C3H10NO + S-adenosyl-L-methionine: C15H23N6O5S => H+: H + N-dimethylethanolamine: C4H12NO + S-adenosyl-L-homocysteine: C14H20N6O5S in the CCO-CYTOSOL. RXN-5762, no gene assigned.
- N-dimethylethanolamine: C4H12NO + S-adenosyl-L-methionine: C15H23N6O5S => H+: H + choline: C5H14NO + S-adenosyl-L-homocysteine: C14H20N6O5S in the CCO-CYTOSOL. RXN-5763, no gene assigned.

Subsystem: choline biosynthesis II